Glutamate metabolism in Klebsiella pneumoniae subsp pneumoniae WGLW5
Subsystem of AGORA2 Klebsiella pneumoniae subsp pneumoniae WGLW5, a genome-scale metabolic model of Klebsiella pneumoniae subsp pneumoniae WGLW5, version 2.01. It holds 12 reactions and 20 genes.
Reactions are grouped by the subsystem they have in other AGORA2 strains.

- D-Glutamate ⇌ 5-Oxo-D-proline + H2O in the cytoplasm. D-Glutamate hydro-lyase (cyclizing), encoded by HMPREF1308_RS11530.
- D-Glutamate ⇌ L-glutamate in the cytoplasm. glutamate racemase (EC 5.1.1.3), encoded by WP_002883026.1 or HMPREF1308_RS00570 or WP_002883394.1 or HMPREF1308_RS05260.
- ATP + L-glutamate + H+ ⇌ ADP + L-Glutamyl 1-phosphate in the cytoplasm. ATP:L-glutamate 1-phosphotransferase, encoded by HMPREF1308_RS09465 or WP_002916508.1.
- ATP + L-glutamate + Ammonium → ADP + L-glutamine + H+ + phosphate in the cytoplasm. Glutamine Synthetase (EC 6.3.1.2), encoded by WP_002882753.1 or HMPREF1308_RS01125.
- L-glutamine + H2O → L-glutamate + Ammonium in the cytoplasm. glutaminase (EC 1.4.1.13, 1.4.7.1, 3.5.1.2, 3.5.1.38, 4.3.3.6, 6.3.4.2, 6.3.5.2, 6.3.5.4, 6.3.5.5), encoded by HMPREF1308_RS18330 or WP_004179782.1.
- L-glutamate + H+ → 4-Aminobutanoate + CO2 in the cytoplasm. Glutamate Decarboxylase (EC 4.1.1.15), encoded by WP_004149805.1.
- 4-Aminobutanoate + 2-Oxoglutarate → L-glutamate + Succinic semialdehyde in the cytoplasm. 4-aminobutyrate transaminase (EC 2.6.1.19), encoded by HMPREF1308_RS24880 or HMPREF1308_RS07105.
- L-glutamate + H2O + NAD+ → 2-Oxoglutarate + H+ + NADH + Ammonium in the cytoplasm. glutamate dehydrogenase (NAD) (EC 1.4.1.4), encoded by HMPREF1308_RS19085.
- L-glutamate + H2O + NADP+ ⇌ 2-Oxoglutarate + H+ + NADPH + Ammonium in the cytoplasm. glutamate dehydrogenase (NADP) (EC 1.4.1.4), encoded by HMPREF1308_RS20090 or HMPREF1308_RS19085.
- 2 L-glutamate + NADP+ ⇌ 2-Oxoglutarate + L-glutamine + H+ + NADPH in the cytoplasm. L-Glutamate:NADP+ oxidoreductase (transaminating) (EC 1.4.1.13), encoded by (HMPREF1308_RS12095 or HMPREF1308_RS08025) and HMPREF1308_RS08030.
- 1-Pyrroline-5-carboxylate + 2 H2O + NAD+ → L-glutamate + H+ + NADH in the cytoplasm. 1-pyrroline-5-carboxylate dehydrogenase (EC 1.5.1.12), encoded by HMPREF1308_RS20920.
- L-Glutamate 5-semialdehyde + H2O + NAD+ → L-glutamate + 2 H+ + NADH in the cytoplasm. 1-pyrroline-5-carboxylate dehydrogenase (EC 1.5.1.12), encoded by HMPREF1308_RS20920.